Phosphonate and phosphinate metabolism in Lactiplantibacillus plantarum
Subsystem of Lactobacillus plantarum strain Lp510 (Tjmoutinho/Lactobacillus), a genome-scale metabolic model of Lactiplantibacillus plantarum. It holds 3 reactions and 3 genes.
The model file names no subsystems; reactions are grouped by the subsystem or pathway that their identifiers have in BiGG, VMH, KEGG or MetaCyc, so a group may be only a fragment of its pathway.

1. CTP:ethanolamine-phosphate cytidylyltransferase (rxn02961_c), EC 2.7.7.14
   CTP + Ciliatine <=> PPi + H+ + CMPciliatine  (cytosol)
   Genes: 1590_._587_._peg_._791

2. (2-Aminoethyl)phosphonate:pyruvate aminotransferase (rxn02900_c), EC 2.6.1.37
   Pyruvate + Ciliatine <=> L-Alanine + Phosphonoacetaldehyde  (cytosol)
   Genes: 1590_._587_._peg_._3257

3. 2-Phosphonoacetaldehyde phosphonohydrolase (rxn00537_c), EC 3.11.1.1
   H2O + Phosphonoacetaldehyde => Phosphate + H+ + Acetaldehyde  (cytosol)
   Genes: 1590_._587_._peg_._3258

Genes: 1590_._587_._peg_._791, 1590_._587_._peg_._3258, 1590_._587_._peg_._3257